A KEGG organism pathway
Organism: Mannheimia varigena USDA-ARS-USMARC-1296 (Prokaryotes > Bacteria > other Gammaproteobacteria > Mannheimia) (part 4 of 6)
Derived from the reference map by orthology, which does not show that the pathway is active here.

Reaction sequence 55 (genes listed for only part of it):
3) 5,10-Methenyltetrahydrofolate <=> 10-Formyltetrahydrofolate. 5,10-Methenyltetrahydrofolate + H2O <=> 10-Formyltetrahydrofolate + H+ (R01655, EC 3.5.4.9). Catalysed by methylenetetrahydrofolate dehydrogenase (NADP+) / methenyltetrahydrofolate cyclohydrolase: X808_7030.
4) 10-Formyltetrahydrofolate <=> Tetrahydrofolate. Reaction R00943. No gene is listed for this step.

Reaction sequence 56:
1) Phosphoenolpyruvate <=> Oxaloacetate. Orthophosphate + Oxaloacetate <=> H2O + Phosphoenolpyruvate + CO2 (R00345, EC 4.1.1.31). Catalysed by phosphoenolpyruvate carboxylase: X808_7600.
2) Oxaloacetate <=> L-Aspartate. L-Aspartate + 2-Oxoglutarate <=> Oxaloacetate + L-Glutamate (R00355, EC 2.6.1.1). Catalysed by aspartate aminotransferase: X808_10800.
3) L-Aspartate <=> Oxaloacetate. Reaction R00355 (X808_10800), as in step 2 of reaction sequence 56.
4) Oxaloacetate <=> Phosphoenolpyruvate. Reaction R00341 (X808_8400), as in step 1 of reaction sequence 15.

Reaction sequence 57 (genes listed for only part of it):
1) Sulfate <=> Adenylyl sulfate. ATP + Sulfate <=> Diphosphate + Adenylyl sulfate (R00529, EC 2.7.7.4). Catalysed by sulfate adenylyltransferase subunit 1: X808_12230; sulfate adenylyltransferase subunit 2: X808_12220.
2) Adenylyl sulfate <=> 3'-Phosphoadenylyl sulfate. Reaction R00509. No gene is listed for this step.
3) 3'-Phosphoadenylyl sulfate <=> Sulfite. Thioredoxin + 3'-Phosphoadenylyl sulfate <=> Thioredoxin disulfide + Sulfite + Adenosine 3',5'-bisphosphate (R02021, EC 1.8.4.8). Catalysed by phosphoadenosine phosphosulfate reductase: X808_12210.
4) Sulfite <=> Hydrogen sulfide. Hydrogen sulfide + 3 NADP+ + 3 H2O <=> Sulfite + 3 NADPH + 3 H+ (R00858, EC 1.8.1.2). Catalysed by sulfite reductase (NADPH) flavoprotein alpha-component: X808_12240, X808_20440; sulfite reductase (NADPH) hemoprotein beta-component: X808_12250.

Reaction sequence 58 (genes listed for only part of it):
1) Pyruvate <=> (R)-2-Methylmalate. Reaction R07399. No gene is listed for this step.
2) (R)-2-Methylmalate <=> 2-Methylmaleate. (R)-2-Methylmalate <=> 2-Methylmaleate + H2O (R03896, EC 4.2.1.35). Catalysed by 3-isopropylmalate/(R)-2-methylmalate dehydratase large subunit: X808_4180; 3-isopropylmalate/(R)-2-methylmalate dehydratase small subunit: X808_4170.
3) 2-Methylmaleate <=> D-erythro-3-Methylmalate. 2-Methylmaleate + H2O <=> D-erythro-3-Methylmalate (R03898, EC 4.2.1.35). Catalysed by 3-isopropylmalate/(R)-2-methylmalate dehydratase large subunit: X808_4180; 3-isopropylmalate/(R)-2-methylmalate dehydratase small subunit: X808_4170.
4) D-erythro-3-Methylmalate <=> 2-Oxobutanoate. 2-Oxobutanoate + CO2 + NADH + H+ <=> D-erythro-3-Methylmalate + NAD+ (R00994, EC 1.1.1.85). Catalysed by 3-isopropylmalate dehydrogenase: X808_11820.

Reaction sequence 59:
1) Nitrate <=> Nitrite. Nitrite + Acceptor + H2O <=> Nitrate + Reduced acceptor (R00798, EC 1.7.99.-). Catalysed by nitrate reductase (cytochrome): X808_2240; nitrate reductase (cytochrome), electron transfer subunit: X808_2270. Alternatively: 2 Ferrocytochrome + Nitrate <=> 2 Ferricytochrome + Nitrite + H2O (R03071, EC 1.9.6.1). Catalysed by nitrate reductase (cytochrome): X808_2240.
2) Nitrite <=> Ammonia. Ammonia + 2 H2O + 6 Ferricytochrome c <=> Nitrite + 6 Ferrocytochrome c + 6 H+ (R05712, EC 1.7.2.2). Catalysed by nitrite reductase (cytochrome c-552): X808_4570.

Reaction sequence 60 (genes listed for only part of it):
1) L-Methionine <=> S-Adenosyl-L-methionine. Orthophosphate + Diphosphate + S-Adenosyl-L-methionine <=> ATP + L-Methionine + H2O (R00177, EC 2.5.1.6). Catalysed by S-adenosylmethionine synthetase: X808_6440.
2) S-Adenosyl-L-methionine <=> S-Adenosyl-L-homocysteine. Reaction R10404. No gene is listed for this step.
3) S-Adenosyl-L-homocysteine <=> S-Ribosyl-L-homocysteine. S-Adenosyl-L-homocysteine + H2O <=> S-Ribosyl-L-homocysteine + Adenine (R00194, EC 3.2.2.9). Catalysed by adenosylhomocysteine nucleosidase: X808_19560.
4) S-Ribosyl-L-homocysteine <=> L-Homocysteine. S-Ribosyl-L-homocysteine <=> (S)-4,5-Dihydroxypentane-2,3-dione + L-Homocysteine (R01291, EC 4.4.1.21). Catalysed by S-ribosylhomocysteine lyase: X808_16710.
5) L-Homocysteine <=> L-Cystathionine. Reaction R10305. No gene is listed for this step.
6) L-Cystathionine <=> L-Cysteine. Reaction R01001. No gene is listed for this step.

Reaction sequence 61 (genes listed for only part of it):
1) Dimethylallyl diphosphate + Isopentenyl diphosphate <=> Geranyl diphosphate. Dimethylallyl diphosphate + Isopentenyl diphosphate <=> Diphosphate + Geranyl diphosphate (R01658, EC 2.5.1.1). Catalysed by farnesyl diphosphate synthase: X808_13250.
2) Geranyl diphosphate + Isopentenyl diphosphate <=> trans,trans-Farnesyl diphosphate. Geranyl diphosphate + Isopentenyl diphosphate <=> Diphosphate + trans,trans-Farnesyl diphosphate (R02003, EC 2.5.1.10). Catalysed by farnesyl diphosphate synthase: X808_13250.
3) trans,trans-Farnesyl diphosphate + Isopentenyl diphosphate <=> Geranylgeranyl diphosphate. Reaction R02061. No gene is listed for this step.

Reaction sequence 62 (genes listed for only part of it):
1) GMP <=> Guanosine. GMP + H2O <=> Guanosine + Orthophosphate (R01227, EC 3.1.3.5). Catalysed by 5'/3'-nucleotidase: X808_18290; 5'-nucleotidase / UDP-sugar diphosphatase: X808_10030.
2) Guanosine <=> Guanine. Guanosine + Orthophosphate <=> Guanine + alpha-D-Ribose 1-phosphate (R02147, EC 2.4.2.1). Catalysed by purine-nucleoside phosphorylase: X808_15450; purine-nucleoside/S-methyl-5'-thioadenosine phosphorylase / adenosine deaminase: X808_11160.
3) Guanine <=> Xanthine. Reaction R01676. No gene is listed for this step.
4) Xanthine <=> Urate. Reaction R02103 or R02107. No gene is listed for this step.

Reaction sequence 63 (genes listed for only part of it):
1) Sedoheptulose 7-phosphate <=> D-glycero-alpha-D-manno-Heptose 7-phosphate (R09769, EC 5.3.1.28). Catalysed by D-sedoheptulose 7-phosphate isomerase: X808_11890.
2) D-glycero-alpha-D-manno-Heptose 7-phosphate <=> D-glycero-alpha-D-manno-Heptose 1,7-bisphosphate. Reaction R09770. No gene is listed for this step.
3) D-glycero-alpha-D-manno-Heptose 1,7-bisphosphate <=> D-glycero-alpha-D-manno-Heptose 1-phosphate. D-glycero-alpha-D-manno-Heptose 1,7-bisphosphate + H2O <=> D-glycero-alpha-D-manno-Heptose 1-phosphate + Orthophosphate (R09771, EC 3.1.3.83). Catalysed by D-glycero-D-manno-heptose 1,7-bisphosphate phosphatase: X808_13620.
4) D-glycero-alpha-D-manno-Heptose 1-phosphate <=> GDP-D-glycero-alpha-D-manno-heptose. Reaction R09772. No gene is listed for this step.

Further reactions:
  3-Oxohexanoyl-CoA <=> Butanoyl-CoA + Acetyl-CoA. Acetyl-CoA + Butanoyl-CoA <=> CoA + 3-Oxohexanoyl-CoA (R01177, EC 2.3.1.9). Catalysed by acetyl-CoA C-acetyltransferase: X808_6980.
  Acetoacetyl-CoA <=> Acetyl-CoA. 2 Acetyl-CoA <=> CoA + Acetoacetyl-CoA (R00238, EC 2.3.1.9). Catalysed by acetyl-CoA C-acetyltransferase: X808_6980.
  3-Oxopropanoate <=> 3-Hydroxypropanoate. 3-Hydroxypropanoate + NADP+ <=> 3-Oxopropanoate + NADPH + H+ (R09289, EC 1.1.1.-). Catalysed by 3-hydroxy acid dehydrogenase / malonic semialdehyde reductase: X808_12290.
  Acetaldehyde <=> Acetyl-CoA. Acetaldehyde + CoA + NAD+ <=> Acetyl-CoA + NADH + H+ (R00228, EC 1.2.1.10). Catalysed by acetaldehyde dehydrogenase / alcohol dehydrogenase: X808_15080.
  2-Oxoglutarate <=> L-Glutamate. L-Glutamate + NADP+ + H2O <=> 2-Oxoglutarate + Ammonia + NADPH + H+ (R00248, EC 1.4.1.4). Catalysed by glutamate dehydrogenase (NADP+): X808_11120.
  D-Erythrose 4-phosphate + Glycerone phosphate <=> Sedoheptulose 1,7-bisphosphate. Sedoheptulose 1,7-bisphosphate <=> Glycerone phosphate + D-Erythrose 4-phosphate (R01829, EC 4.1.2.13). Catalysed by fructose-bisphosphate aldolase, class II: X808_6230.
  5'-Methylthioadenosine <=> 5-Methylthio-D-ribose. 5'-Methylthioadenosine + H2O <=> Adenine + 5-Methylthio-D-ribose (R01401, EC 3.2.2.9). Catalysed by adenosylhomocysteine nucleosidase: X808_19560.
  5'-Methylthioadenosine <=> S-Methyl-5-thio-D-ribose 1-phosphate. 5'-Methylthioadenosine + Orthophosphate <=> Adenine + S-Methyl-5-thio-D-ribose 1-phosphate (R01402, EC 2.4.2.28). Catalysed by purine-nucleoside/S-methyl-5'-thioadenosine phosphorylase / adenosine deaminase: X808_11160.
  trans-Anhydromevalonate 5-phosphate <=> Isopentenyl phosphate. trans-Anhydromevalonate 5-phosphate <=> Isopentenyl phosphate + CO2 (R12895, EC 4.1.1.126). Catalysed by flavin prenyltransferase: X808_11340.
  (5S,6S)-6-Amino-5-hydroxycyclohexa-1,3-diene-1-carboxylate <=> (1R,6S)-6-Amino-5-oxocyclohex-2-ene-1-carboxylate (R09707, EC 5.3.3.17). Catalysed by trans-2,3-dihydro-3-hydroxyanthranilate isomerase: X808_18530.
  5-Oxopentanoate <=> Glutarate. 5-Oxopentanoate + NAD+ + H2O <=> Glutarate + NADH + H+ (R02401, EC 1.2.1.20). Catalysed by succinate-semialdehyde dehydrogenase / glutarate-semialdehyde dehydrogenase: X808_1560.
  L-Lysine <=> D-Lysine (R00460, EC 5.1.1.10). Catalysed by amino-acid racemase: X808_17690.
  D-Glycerate <=> 2-Phospho-D-glycerate. D-Glycerate + ATP <=> 2-Phospho-D-glycerate + ADP (R08572, EC 2.7.1.165). Catalysed by glycerate 2-kinase: X808_20330.
  2-Phosphoglycolate <=> Glycolate. 2-Phosphoglycolate + H2O <=> Glycolate + Orthophosphate (R01334, EC 3.1.3.18). Catalysed by phosphoglycolate phosphatase: X808_19140.
  Glycine <=> Ammonia. Glycine + Tetrahydrofolate + NAD+ <=> 5,10-Methylenetetrahydrofolate + Ammonia + CO2 + NADH + H+ (R01221, EC 1.4.1.27). Catalysed by dihydrolipoyl dehydrogenase: X808_8600.
  Uridine <=> alpha-D-Ribose 1-phosphate. Uridine + Orthophosphate <=> Uracil + alpha-D-Ribose 1-phosphate (R01876, EC 2.4.2.3). Catalysed by uridine phosphorylase: X808_160.
  D-Ribulose 1-phosphate <=> Glycerone phosphate. D-Ribulose 1-phosphate <=> Glycerone phosphate + Glycolaldehyde (R12696, EC 4.1.2.17). Catalysed by L-fuculose-phosphate aldolase: X808_20780.
  Adenylyl-[sulfur-carrier protein] <=> Thiocarboxy-[sulfur-carrier protein]. [Enzyme]-S-sulfanylcysteine + Adenylyl-[sulfur-carrier protein] + Reduced acceptor <=> AMP + Thiocarboxy-[sulfur-carrier protein] + [Enzyme]-cysteine + Acceptor (R07461, EC 2.8.1.4). Catalysed by tRNA uracil 4-sulfurtransferase: X808_7040.
  4-Amino-5-hydroxymethyl-2-methylpyrimidine diphosphate + 2-(2-Carboxy-4-methylthiazol-5-yl)ethyl phosphate <=> Thiamin monophosphate. 4-Amino-5-hydroxymethyl-2-methylpyrimidine diphosphate + 2-(2-Carboxy-4-methylthiazol-5-yl)ethyl phosphate <=> Thiamin monophosphate + Diphosphate + CO2 (R10712, EC 2.5.1.3). Catalysed by hydroxymethylpyrimidine kinase / phosphomethylpyrimidine kinase / thiamine-phosphate diphosphorylase: X808_4490.
  Thiamin monophosphate <=> Thiamin diphosphate. ATP + Thiamin monophosphate <=> ADP + Thiamin diphosphate (R00617, EC 2.7.4.16). Catalysed by thiamine-monophosphate kinase: X808_6080.
  D-Xylulose <=> D-Xylulose 5-phosphate. ATP + D-Xylulose <=> ADP + D-Xylulose 5-phosphate (R01639, EC 2.7.1.17). Catalysed by xylulokinase: X808_1440.
  Coproporphyrin III <=> Fe-coproporphyrin III. Fe-coproporphyrin III + 2 H+ <=> Coproporphyrin III + Fe2+ (R11329, EC 4.99.1.9). Catalysed by protoporphyrin/coproporphyrin ferrochelatase: X808_2910.
  Nicotinate D-ribonucleotide <=> Deamino-NAD+. ATP + Nicotinate D-ribonucleotide <=> Diphosphate + Deamino-NAD+ (R03005, EC 2.7.7.1). Catalysed by HTH-type transcriptional regulator, transcriptional repressor of NAD biosynthesis genes: X808_3260.
  (Z)-But-2-ene-1,2,3-tricarboxylate <=> (2S,3R)-3-Hydroxybutane-1,2,3-tricarboxylate. (2S,3R)-3-Hydroxybutane-1,2,3-tricarboxylate <=> (Z)-But-2-ene-1,2,3-tricarboxylate + H2O (R04425, EC 4.2.1.99). Catalysed by aconitate hydratase 2 / 2-methylisocitrate dehydratase: X808_10650.
  L-Leucine <=> 4-Methyl-2-oxopentanoate. L-Leucine + 2-Oxoglutarate <=> 4-Methyl-2-oxopentanoate + L-Glutamate (R01090, EC 2.6.1.42). Catalysed by branched-chain amino acid aminotransferase: X808_5940.
  D-Mannose 6-phosphate <=> D-Mannose 1-phosphate (R01818, EC 5.4.2.8). Catalysed by phosphomannomutase: X808_11590, X808_21210.
  Pyruvate <=> L-Alanine. L-Alanine + 2-Oxoglutarate <=> Pyruvate + L-Glutamate (R00258, EC 2.6.1.2). Catalysed by alanine-synthesizing transaminase: X808_15630.
  N-Acetyl-L-citrulline <=> L-Citrulline. N-Acetyl-L-citrulline + H2O <=> Acetate + L-Citrulline (R09107, EC 3.5.1.16). Catalysed by acetylornithine deacetylase: X808_17120.
  Anthraniloyl-CoA <=> 2-Methylquinolin-4-ol. Anthraniloyl-CoA + 2 Malonyl-CoA <=> 2-Methylquinolin-4-ol + 3 CO2 + 3 CoA (R12049, EC 2.3.1.-). Catalysed by acyl carrier protein: X808_18350.
  Indoleglycerol phosphate <=> Indole. Indoleglycerol phosphate <=> Indole + D-Glyceraldehyde 3-phosphate (R02340, EC 4.2.1.20). Catalysed by tryptophan synthase alpha chain: X808_12270; tryptophan synthase beta chain: X808_12280.
  2-Oxo-3-hydroxy-4-phosphobutanoate <=> O-Phospho-4-hydroxy-L-threonine. O-Phospho-4-hydroxy-L-threonine + 2-Oxoglutarate <=> 2-Oxo-3-hydroxy-4-phosphobutanoate + L-Glutamate (R05085, EC 2.6.1.52). Catalysed by phosphoserine aminotransferase: X808_9790.
  Pyridoxine phosphate <=> Pyridoxal phosphate. Pyridoxine phosphate + Oxygen <=> Hydrogen peroxide + Pyridoxal phosphate (R00278, EC 1.4.3.5). Catalysed by pyridoxamine 5'-phosphate oxidase: X808_20920.
  Thiamin monophosphate <=> Thiamine. Thiamin monophosphate + H2O <=> Thiamine + Orthophosphate (R02135, EC 3.1.3.1, 3.1.3.100). Catalysed by alkaline phosphatase: X808_19670; ribosome biogenesis GTPase / thiamine phosphate phosphatase: X808_16970.
  3-Ureidopropionate <=> beta-Alanine. 3-Ureidopropionate + H2O <=> beta-Alanine + CO2 + Ammonia (R00905, EC 3.5.1.6). Catalysed by beta-ureidopropionase / N-carbamoyl-L-amino-acid hydrolase: X808_12880.
  (R)-3-Ureidoisobutyrate <=> (R)-3-Amino-2-methylpropanoate. (R)-3-Ureidoisobutyrate + H2O <=> (R)-3-Amino-2-methylpropanoate + CO2 + Ammonia (R04666, EC 3.5.1.6). Catalysed by beta-ureidopropionase / N-carbamoyl-L-amino-acid hydrolase: X808_12880.
  7,8-Diaminononanoate <=> Dethiobiotin. ATP + 7,8-Diaminononanoate + CO2 <=> ADP + Orthophosphate + Dethiobiotin (R03182, EC 6.3.3.3). Catalysed by dethiobiotin synthetase: X808_10240.
  Dethiobiotin <=> Biotin. Dethiobiotin + Sulfur donor + 2 S-Adenosyl-L-methionine + 2 e- + 2 H+ <=> Biotin + 2 L-Methionine + 2 5'-Deoxyadenosine (R01078, EC 2.8.1.6). Catalysed by biotin synthase: X808_8410.
  (S)-Allantoin <=> Allantoate. (S)-Allantoin + H2O <=> Allantoate (R02425, EC 3.5.2.5). Catalysed by allantoinase: X808_12950, X808_13060.
  L-Threonine <=> 2-Oxobutanoate. L-Threonine <=> 2-Oxobutanoate + Ammonia (R00996, EC 4.3.1.19). Catalysed by threonine dehydratase: X808_3190.
  7,8-Dihydroneopterin 3'-triphosphate <=> 6-Pyruvoyltetrahydropterin. 7,8-Dihydroneopterin 3'-triphosphate <=> 6-Pyruvoyltetrahydropterin + Triphosphate (R04286, EC 4.2.3.12). Catalysed by 6-pyruvoyltetrahydropterin/6-carboxytetrahydropterin synthase: X808_15680.
  N-Acetyl-D-mannosamine <=> N-Acetyl-D-mannosamine 6-phosphate. ATP + N-Acetyl-D-mannosamine <=> ADP + N-Acetyl-D-mannosamine 6-phosphate (R02705, EC 2.7.1.60). Catalysed by N-acylmannosamine kinase: X808_20960.
  N-Acetyl-D-mannosamine 6-phosphate <=> N-Acetylneuraminate 9-phosphate. N-Acetylneuraminate 9-phosphate + Orthophosphate <=> N-Acetyl-D-mannosamine 6-phosphate + Phosphoenolpyruvate + H2O (R04435, EC 2.5.1.56). Catalysed by N-acetylneuraminate synthase: X808_15570.
  Ammonia <=> L-Glutamine. ATP + L-Glutamate + Ammonia <=> ADP + Orthophosphate + L-Glutamine (R00253, EC 6.3.1.2). Catalysed by glutamine synthetase: X808_19390.
  (2R)-3-Sulfolactate <=> 3-Sulfopyruvate. (2R)-3-Sulfolactate + NAD+ <=> 3-Sulfopyruvate + NADH + H+ (R07136, EC 1.1.1.37). Catalysed by malate dehydrogenase: X808_16560.
  L-Aspartate 4-semialdehyde <=> L-2,4-Diaminobutanoate. L-Glutamate + L-Aspartate 4-semialdehyde <=> 2-Oxoglutarate + L-2,4-Diaminobutanoate (R06977, EC 2.6.1.76). Catalysed by diaminobutyrate-2-oxoglutarate transaminase: X808_2190.
  3-Oxopropanoate <=> Acetyl-CoA. 3-Oxopropanoate + CoA + NAD+ <=> Acetyl-CoA + CO2 + NADH + H+ (R00705, EC 1.2.1.18, 1.2.1.27). Catalysed by malonate-semialdehyde dehydrogenase (acetylating) / methylmalonate-semialdehyde dehydrogenase: X808_1580.
  3-Oxopropanoate <=> Acetyl-CoA. 3-Oxopropanoate + CoA + NADP+ <=> Acetyl-CoA + CO2 + NADPH + H+ (R00706, EC 1.2.1.18). Catalysed by malonate-semialdehyde dehydrogenase (acetylating) / methylmalonate-semialdehyde dehydrogenase: X808_1580.
  O-Phospho-L-homoserine <=> L-Threonine. O-Phospho-L-homoserine + H2O <=> L-Threonine + Orthophosphate (R01466, EC 4.2.3.1). Catalysed by threonine synthase: X808_2430.
  Reduced FMN <=> FMN. Reduced FMN + NAD+ <=> FMN + NADH + H+ (R05705, EC 1.5.1.36). Catalysed by flavin reductase (NADH): X808_16120.
  D-Galacturonate <=> D-Tagaturonate (R01983, EC 5.3.1.12). Catalysed by glucuronate isomerase: X808_370.
  Acetoacetate <=> (R)-3-Hydroxybutanoate. (R)-3-Hydroxybutanoate + NAD+ <=> Acetoacetate + NADH + H+ (R01361, EC 1.1.1.30). Catalysed by 3-hydroxybutyrate dehydrogenase: X808_6970.
  L-Serine <=> Pyruvate. L-Serine <=> Pyruvate + Ammonia (R00220, EC 4.3.1.17, 4.3.1.19). Catalysed by L-serine dehydratase: X808_7380; threonine dehydratase: X808_3190.
  8-Amino-7-(carboxyamino)nonanoate <=> Dethiobiotin. 8-Amino-7-(carboxyamino)nonanoate + ATP <=> Dethiobiotin + ADP + Orthophosphate (R12934, EC 6.3.3.3). Catalysed by dethiobiotin synthetase: X808_10240.
  L-Glutamate + L-Cysteine <=> gamma-L-Glutamyl-L-cysteine. ATP + L-Glutamate + L-Cysteine <=> ADP + Orthophosphate + gamma-L-Glutamyl-L-cysteine (R00894, EC 6.3.2.2). Catalysed by glutamate---cysteine ligase: X808_18210.
  Decaprenol phosphate + UDP-N-acetyl-D-glucosamine <=> GlcNAc-pyrophosphoryldecaprenol. UDP-N-acetyl-D-glucosamine + Decaprenol phosphate <=> UMP + GlcNAc-pyrophosphoryldecaprenol (R12075, EC 2.7.8.35). Catalysed by UDP-GlcNAc:undecaprenyl-phosphate/decaprenyl-phosphate GlcNAc-1-phosphate transferase: X808_19440.
  S-Adenosyl-L-homocysteine <=> L-Homocysteine. S-Adenosyl-L-homocysteine + H2O <=> Adenosine + L-Homocysteine (R00192, EC 3.13.2.1). Catalysed by adenosylhomocysteinase: X808_4870.
  1D-myo-Inositol 3-phosphate <=> myo-Inositol. 1D-myo-Inositol 3-phosphate + H2O <=> myo-Inositol + Orthophosphate (R01187, EC 3.1.3.25). Catalysed by myo-inositol-1(or 4)-monophosphatase: X808_16260.
  (S)-Malate <=> Pyruvate + CO2. (S)-Malate + NADP+ <=> Pyruvate + CO2 + NADPH + H+ (R00216, EC 1.1.1.40). Catalysed by malate dehydrogenase (oxaloacetate-decarboxylating)(NADP+): X808_12090.
  Dihydrolipoylprotein <=> Lipoylprotein. Dihydrolipoylprotein + NAD+ <=> Lipoylprotein + NADH + H+ (R03815, EC 1.8.1.4). Catalysed by dihydrolipoyl dehydrogenase: X808_8600.
  sn-Glycerol 3-phosphate <=> 1-Acyl-sn-glycerol 3-phosphate. sn-Glycerol 3-phosphate + Acyl-CoA <=> 1-Acyl-sn-glycerol 3-phosphate + CoA (R00851, EC 2.3.1.15). Catalysed by glycerol-3-phosphate O-acyltransferase: X808_6780.
  1-Acyl-sn-glycerol 3-phosphate <=> Phosphatidate. Phosphatidate + CoA <=> 1-Acyl-sn-glycerol 3-phosphate + Acyl-CoA (R02241, EC 2.3.1.51). Catalysed by 1-acyl-sn-glycerol-3-phosphate acyltransferase: X808_19910.
  (S)-1-Pyrroline-5-carboxylate <=> L-Proline. L-Proline + NAD+ <=> (S)-1-Pyrroline-5-carboxylate + NADH + H+ (R01248, EC 1.5.1.2). Catalysed by pyrroline-5-carboxylate reductase: X808_17080.
  1,6-Anhydro-N-acetyl-beta-muramate <=> N-Acetylmuramic acid 6-phosphate. ATP + 1,6-Anhydro-N-acetyl-beta-muramate + H2O <=> ADP + N-Acetylmuramic acid 6-phosphate (R12755, EC 2.7.1.170). Catalysed by anhydro-N-acetylmuramic acid kinase: X808_13590.
  Succinate semialdehyde <=> Succinate. Succinate semialdehyde + NAD+ + H2O <=> Succinate + NADH + H+ (R00713, EC 1.2.1.16). Catalysed by succinate-semialdehyde dehydrogenase / glutarate-semialdehyde dehydrogenase: X808_1560.
  Succinate semialdehyde <=> Succinate. Succinate semialdehyde + NADP+ + H2O <=> Succinate + NADPH + H+ (R00714, EC 1.2.1.16, 1.2.1.79). Catalysed by succinate-semialdehyde dehydrogenase / glutarate-semialdehyde dehydrogenase: X808_1560.
  L-Ornithine <=> D-Ornithine (R00672, EC 5.1.1.10). Catalysed by amino-acid racemase: X808_17690.
  L-Arogenate <=> L-Phenylalanine. L-Arogenate <=> L-Phenylalanine + H2O + CO2 (R00691, EC 4.2.1.51). Catalysed by chorismate mutase / prephenate dehydratase: X808_4920.
  N-Acetyl-D-glucosamine <=> N-Acetyl-D-glucosamine 6-phosphate. ATP + N-Acetyl-D-glucosamine <=> ADP + N-Acetyl-D-glucosamine 6-phosphate (R01201, EC 2.7.1.59). Catalysed by N-acetylglucosamine kinase: X808_13210.
  L-Ornithine <=> Putrescine. L-Ornithine <=> Putrescine + CO2 (R00670, EC 4.1.1.17). Catalysed by ornithine decarboxylase: X808_8430.
  Starch <=> D-Glucose 1-phosphate. Starch + Orthophosphate <=> Amylose + D-Glucose 1-phosphate (R02111, EC 2.4.1.1). Catalysed by glycogen phosphorylase: X808_15940, X808_7720; 4-alpha-glucanotransferase: X808_15950; glycogen debranching enzyme: X808_7690.
  UDP-N-acetyl-D-mannosamine <=> UDP-N-acetyl-D-mannosaminouronate. UDP-N-acetyl-D-mannosamine + 2 NAD+ + H2O <=> UDP-N-acetyl-D-mannosaminouronate + 2 NADH + 2 H+ (R03317, EC 1.1.1.336). Catalysed by UDP-N-acetyl-D-mannosaminuronic acid dehydrogenase: X808_19420.
  Hexadecanoic acid <=> Palmitoyl-CoA. ATP + Hexadecanoic acid + CoA <=> AMP + Palmitoyl-CoA + Diphosphate (R01280, EC 6.2.1.3). Catalysed by long-chain-fatty-acid---CoA ligase: X808_13820, X808_5970.
  D-Ribose 5-phosphate <=> 5-Phospho-alpha-D-ribose 1-diphosphate. ATP + D-Ribose 5-phosphate <=> AMP + 5-Phospho-alpha-D-ribose 1-diphosphate (R01049, EC 2.7.6.1). Catalysed by ribose-phosphate pyrophosphokinase: X808_8560.
  2-Oxoadipate <=> Glutaryl-CoA. 2-Oxoadipate + CoA + NAD+ <=> Glutaryl-CoA + CO2 + NADH + H+ (R01933, EC 1.2.1.-). Catalysed by dihydrolipoyl dehydrogenase: X808_8600; 2-oxoglutarate dehydrogenase E2 component (dihydrolipoamide succinyltransferase): X808_12020.
  Malonyl-[acyl-carrier protein] + Hexadecanoyl-[acp] <=> 3-Oxostearoyl-[acp]. Hexadecanoyl-[acp] + Malonyl-[acyl-carrier protein] <=> 3-Oxostearoyl-[acp] + Acyl-carrier protein + CO2 (R07762, EC 2.3.1.41). Catalysed by 3-oxoacyl-[acyl-carrier-protein] synthase I: X808_5550.
  3-Oxostearoyl-[acp] <=> (3R)-3-Hydroxyoctadecanoyl-[acyl-carrier protein]. 3-Oxostearoyl-[acp] + NADPH + H+ <=> (3R)-3-Hydroxyoctadecanoyl-[acyl-carrier protein] + NADP+ (R07763, EC 1.1.1.100). Catalysed by 3-oxoacyl-[acyl-carrier protein] reductase: X808_18990.
  (3R)-3-Hydroxyoctadecanoyl-[acyl-carrier protein] <=> (2E)-Octadecenoyl-[acp]. (3R)-3-Hydroxyoctadecanoyl-[acyl-carrier protein] <=> (2E)-Octadecenoyl-[acp] + H2O (R07764, EC 2.3.1.-, 4.2.1.-). Catalysed by 3-hydroxyacyl-[acyl-carrier-protein] dehydratase: X808_8230.
  (2E)-Octadecenoyl-[acp] <=> Octadecanoyl-[acyl-carrier protein]. (2E)-Octadecenoyl-[acp] + NADH + H+ <=> Octadecanoyl-[acyl-carrier protein] + NAD+ (R07765, EC 1.3.1.9). Catalysed by enoyl-[acyl-carrier protein] reductase I: X808_11630.
  Retinol <=> Retinal. Retinol + NAD+ <=> Retinal + NADH + H+ (R02124, EC 1.1.1.1). Catalysed by S-(hydroxymethyl)glutathione dehydrogenase / alcohol dehydrogenase: X808_18620.
  CoA <=> Acyl-carrier protein. CoA + Apo-[acyl-carrier protein] <=> Adenosine 3',5'-bisphosphate + Acyl-carrier protein (R01625, EC 2.7.8.-). Catalysed by 4'-phosphopantetheinyl transferase: X808_2380.
  Acyl-carrier protein <=> Pantetheine 4'-phosphate. Acyl-carrier protein + H2O <=> Pantetheine 4'-phosphate + Apo-[acyl-carrier protein] (R01623, EC 3.1.4.14). Catalysed by acyl carrier protein phosphodiesterase: X808_550.
  Pantetheine 4'-phosphate <=> Dephospho-CoA. Dephospho-CoA + H2O <=> Pantetheine 4'-phosphate + AMP (R03036, EC 3.6.1.9). Catalysed by nucleoside triphosphate diphosphatase: X808_10830.
  Butanoyl-CoA <=> Acetoacetyl-CoA. Butanoyl-CoA + Acetoacetate <=> Butanoic acid + Acetoacetyl-CoA (R01365, EC 2.8.3.9). Catalysed by acetate CoA/acetoacetate CoA-transferase alpha subunit: X808_7010; acetate CoA/acetoacetate CoA-transferase beta subunit: X808_7000.
  Acetoacetyl-CoA <=> Acetoacetate. Acetoacetyl-CoA + Acetate <=> Acetoacetate + Acetyl-CoA (R01359, EC 2.8.3.8). Catalysed by acetate CoA/acetoacetate CoA-transferase alpha subunit: X808_7010; acetate CoA/acetoacetate CoA-transferase beta subunit: X808_7000.
  Propanoyl-CoA <=> Propanoyl phosphate. Propanoyl-CoA + Orthophosphate <=> Propanoyl phosphate + CoA (R00921, EC 2.3.1.8). Catalysed by phosphate acetyltransferase: X808_10420.
  Fumarate <=> L-Aspartate. L-Aspartate <=> Fumarate + Ammonia (R00490, EC 4.3.1.1). Catalysed by aspartate ammonia-lyase: X808_16160.
  L-Glutamate <=> D-Glutamate (R00260, EC 5.1.1.3). Catalysed by glutamate racemase: X808_190.
  (4R)-4-Hydroxy-2-oxoglutarate <=> L-erythro-4-Hydroxyglutamate. L-erythro-4-Hydroxyglutamate + 2-Oxoglutarate <=> (4R)-4-Hydroxy-2-oxoglutarate + L-Glutamate (R05052, EC 2.6.1.1). Catalysed by aspartate aminotransferase: X808_10800.
  Glycolaldehyde <=> Glycolate. Glycolaldehyde + NAD+ + H2O <=> Glycolate + NADH + H+ (R01333, EC 1.2.1.21). Catalysed by lactaldehyde dehydrogenase / glycolaldehyde dehydrogenase: X808_20820.
  Pyridoxine <=> Pyridoxine phosphate. ATP + Pyridoxine <=> ADP + Pyridoxine phosphate (R01909, EC 2.7.1.35). Catalysed by pyridoxine kinase: X808_19940.
  Ammonia <=> Hydroxylamine. Ammonia + NAD+ + H2O <=> Hydroxylamine + NADH + H+ (R00143, EC 1.7.99.1). Catalysed by hydroxylamine reductase: X808_10090.
  Ammonia <=> Carbamoyl phosphate. ATP + Ammonia + HCO3- <=> ADP + Carbamoyl phosphate + H2O (R00150, EC 2.7.2.2). Catalysed by carbamate kinase: X808_13000.
  L-Aspartate <=> D-Aspartate (R00491, EC 5.1.1.13). Catalysed by aspartate racemase: X808_7980.
  Methylglyoxal <=> Pyruvate. Methylglyoxal + NAD+ + H2O <=> Pyruvate + NADH + H+ (R00203, EC 1.2.1.22). Catalysed by lactaldehyde dehydrogenase / glycolaldehyde dehydrogenase: X808_20820.
  Acetyl phosphate <=> Acetate. Acetyl phosphate + H2O <=> Acetate + Orthophosphate (R00317, EC 3.6.1.7). Catalysed by acylphosphatase: X808_4200.
  Pyruvate <=> Acetyl-CoA. Pyruvate + CoA + NAD+ <=> Acetyl-CoA + CO2 + NADH + H+ (R00209, EC 1.2.1.104). Catalysed by pyruvate dehydrogenase E1 component: X808_8580; dihydrolipoyl dehydrogenase: X808_8600; pyruvate dehydrogenase E2 component (dihydrolipoyllysine-residue acetyltransferase): X808_8590.
  Pyruvate <=> Acetyl-CoA. Acetyl-CoA + Formate <=> CoA + Pyruvate (R00212, EC 2.3.1.54). Catalysed by formate C-acetyltransferase: X808_4860.
  Pyruvate <=> L-Cysteine. L-Cysteine + H2O <=> Hydrogen sulfide + Pyruvate + Ammonia (R00782, EC 4.4.1.13). Catalysed by cysteine-S-conjugate beta-lyase: X808_14280.
  L-Cystine <=> Thiocysteine. L-Cystine + H2O <=> Pyruvate + Ammonia + Thiocysteine (R02408, EC 4.4.1.13). Catalysed by cysteine-S-conjugate beta-lyase: X808_14280.
  L-Cysteate <=> 3-Sulfopyruvate. L-Cysteate + 2-Oxoglutarate <=> 3-Sulfopyruvate + L-Glutamate (R02433, EC 2.6.1.1). Catalysed by aspartate aminotransferase: X808_10800.
  D-Alanine <=> D-Alanyl-D-alanine. ATP + 2 D-Alanine <=> ADP + Orthophosphate + D-Alanyl-D-alanine (R01150, EC 6.3.2.4). Catalysed by D-alanine-D-alanine ligase: X808_17500.
  L-Cysteine <=> D-Cysteine (R00903, EC 5.1.1.10). Catalysed by amino-acid racemase: X808_17690.
  3-Sulfinylpyruvate <=> 3-Sulfino-L-alanine. 3-Sulfino-L-alanine + 2-Oxoglutarate <=> 3-Sulfinylpyruvate + L-Glutamate (R02619, EC 2.6.1.1). Catalysed by aspartate aminotransferase: X808_10800.
  L-Cysteine + [Enzyme]-cysteine <=> [Enzyme]-S-sulfanylcysteine. [Enzyme]-cysteine + L-Cysteine <=> [Enzyme]-S-sulfanylcysteine + L-Alanine (R07460, EC 2.8.1.7). Catalysed by cysteine desulfurase: X808_13470.
  Mercaptopyruvate <=> L-Cysteine. L-Cysteine + 2-Oxoglutarate <=> Mercaptopyruvate + Glutamate (R00896, EC 2.6.1.1). Catalysed by aspartate aminotransferase: X808_10800.
  Phosphoenolpyruvate <=> Pyruvate. Nucleoside triphosphate + Pyruvate <=> NDP + Phosphoenolpyruvate (R02320, EC 2.7.1.40). Catalysed by pyruvate kinase: X808_5860.
  Oxaloacetate <=> Pyruvate. Oxaloacetate + 2 Sodium cation <=> Pyruvate + CO2 + 2 Sodium cation (R12212, EC 7.2.4.2). Catalysed by oxaloacetate decarboxylase (Na+ extruding) subunit alpha: X808_3680; oxaloacetate decarboxylase (Na+ extruding) subunit gamma: X808_3690; carboxybiotin decarboxylase: X808_3670.
  2-Oxoglutarate <=> Succinyl-CoA. 2-Oxoglutarate + CoA + NAD+ <=> Succinyl-CoA + CO2 + NADH + H+ (R08549, EC 1.2.1.105). Catalysed by 2-oxoglutarate dehydrogenase E1 component: X808_12010; dihydrolipoyl dehydrogenase: X808_8600; 2-oxoglutarate dehydrogenase E2 component (dihydrolipoamide succinyltransferase): X808_12020.
  L-Glutamine <=> D-Glutamine (R00579, EC 5.1.1.10). Catalysed by amino-acid racemase: X808_17690.
  (S)-3-Hydroxyisobutyrate <=> (S)-Methylmalonate semialdehyde. (S)-3-Hydroxyisobutyrate + NAD+ <=> (S)-Methylmalonate semialdehyde + NADH + H+ (R05066, EC 1.1.1.31). Catalysed by 3-hydroxyisobutyrate dehydrogenase: X808_180.
  (S)-Methylmalonate semialdehyde <=> Propanoyl-CoA. (S)-Methylmalonate semialdehyde + CoA + NAD+ <=> Propanoyl-CoA + CO2 + NADH + H+ (R00935, EC 1.2.1.27). Catalysed by malonate-semialdehyde dehydrogenase (acetylating) / methylmalonate-semialdehyde dehydrogenase: X808_1580.
  4-Hydroxyphenylacetate <=> 3,4-Dihydroxyphenylacetate. 4-Hydroxyphenylacetate + Oxygen + NADH + H+ <=> 3,4-Dihydroxyphenylacetate + NAD+ + H2O (R02698, EC 1.14.14.9). Catalysed by flavin reductase (NADH): X808_16120.
  Itaconate <=> Itaconyl-CoA. ATP + Itaconate + CoA <=> ADP + Orthophosphate + Itaconyl-CoA (R02404, EC 6.2.1.5). Catalysed by succinyl-CoA synthetase alpha subunit: X808_12040; succinyl-CoA synthetase beta subunit: X808_12030.

Name of this pathway: Metabolic pathways - Mannheimia varigena USDA-ARS-USMARC-1296
KEGG pathway mvi01100
